Histidine metabolism - Dehalococcoides mccartyi CG1
KEGG pathway dmx00340
Organism: Dehalococcoides mccartyi CG1 (Prokaryotes > Bacteria > Chloroflexota > Dehalococcoides)
The steps and any description are KEGG's general ones. This genome's genes are matched to them by orthology.
Class: Metabolism > Amino acid metabolism

Histidine biosynthesis, PRPP => histidine (module M00026, partly present):
1. 5-Phospho-alpha-D-ribose 1-diphosphate <=> 1-(5-Phospho-D-ribosyl)-ATP. 1-(5-Phospho-D-ribosyl)-ATP + Diphosphate <=> ATP + 5-Phospho-alpha-D-ribose 1-diphosphate (R01071, EC 2.4.2.17). Catalysed by ATP phosphoribosyltransferase: X792_03940.
2. 1-(5-Phospho-D-ribosyl)-ATP => Phosphoribosyl-AMP. Reaction R04035. No gene is listed for this step.
3. Phosphoribosyl-AMP => 5-(5-Phospho-D-ribosylaminoformimino)-1-(5-phosphoribosyl)-imidazole-4-carboxamide. Phosphoribosyl-AMP + H2O <=> 5-(5-Phospho-D-ribosylaminoformimino)-1-(5-phosphoribosyl)-imidazole-4-carboxamide (R04037, EC 3.5.4.19). Catalysed by phosphoribosyl-AMP cyclohydrolase: X792_06215.
4. 5-(5-Phospho-D-ribosylaminoformimino)-1-(5-phosphoribosyl)-imidazole-4-carboxamide <=> N-(5'-Phospho-D-1'-ribulosylformimino)-5-amino-1-(5''-phospho-D-ribosyl)-4-imidazolecarboxamide (R04640, EC 5.3.1.16). Catalysed by phosphoribosylformimino-5-aminoimidazole carboxamide ribotide isomerase: X792_06225.
5. N-(5'-Phospho-D-1'-ribulosylformimino)-5-amino-1-(5''-phospho-D-ribosyl)-4-imidazolecarboxamide => D-erythro-1-(Imidazol-4-yl)glycerol 3-phosphate. N-(5'-Phospho-D-1'-ribulosylformimino)-5-amino-1-(5''-phospho-D-ribosyl)-4-imidazolecarboxamide + L-Glutamine <=> D-erythro-1-(Imidazol-4-yl)glycerol 3-phosphate + 1-(5'-Phosphoribosyl)-5-amino-4-imidazolecarboxamide + L-Glutamate (R04558, EC 4.3.2.10). Catalysed by imidazole glycerol-phosphate synthase subunit HisF: X792_04370, X792_05295; imidazole glycerol-phosphate synthase subunit HisH: hisH (X792_05310).
6. D-erythro-1-(Imidazol-4-yl)glycerol 3-phosphate => 3-(Imidazol-4-yl)-2-oxopropyl phosphate. D-erythro-1-(Imidazol-4-yl)glycerol 3-phosphate <=> 3-(Imidazol-4-yl)-2-oxopropyl phosphate + H2O (R03457, EC 4.2.1.19). Catalysed by imidazoleglycerol-phosphate dehydratase: hisB (X792_03925).
7. 3-(Imidazol-4-yl)-2-oxopropyl phosphate <=> L-Histidinol phosphate. L-Histidinol phosphate + 2-Oxoglutarate <=> 3-(Imidazol-4-yl)-2-oxopropyl phosphate + L-Glutamate (R03243, EC 2.6.1.9). Catalysed by histidinol-phosphate aminotransferase: X792_03175, X792_03930.
8. L-Histidinol phosphate => L-Histidinol. Reaction R03013. No gene is listed for this step.
9. L-Histidinol => L-Histidinal. L-Histidinol + NAD+ <=> L-Histidinal + NADH + H+ (R03012, EC 1.1.1.23). Catalysed by histidinol dehydrogenase: X792_03935.
10. L-Histidinal => L-Histidine. L-Histidinal + H2O + NAD+ <=> L-Histidine + NADH + H+ (R01163, EC 1.1.1.23). Catalysed by histidinol dehydrogenase: X792_03935.
